KB18 (AGStecher/OMM12-Resource): glucosylglycerol biosynthesis
Organism: Acutalibacter muris
8 reactions and 4 genes.

- H+ + NADH + Glycerone-phosphate => NAD + Glycerol-3-phosphate in the cytosol. sn-Glycerol-3-phosphate:NAD+ 2-oxidoreductase (EC 1.1.1.8), encoded by QQR31412_1.
- H+ + NADPH + Glycerone-phosphate => NADP + Glycerol-3-phosphate in the cytosol. sn-Glycerol-3-phosphate:NADP+ 2-oxidoreductase (EC 1.1.1.94), encoded by QQR31412_1.
- ATP + Glucose-1-phosphate <=> PPi + ADPglucose in the cytosol. ATP:alpha-D-glucose-1-phosphate adenylyltransferase (EC 2.7.7.27), encoded by QQR29793_1.
- Glucose-1-phosphate <=> D-glucose-6-phosphate in the cytosol. alpha-D-Glucose 1-phosphate 1,6-phosphomutase (EC 5.4.2.2, 2.7.5.1), encoded by QQR28532_1.
- Ribose 1-phosphate <=> ribose-5-phosphate in the cytosol. D-Ribose 1,5-phosphomutase (EC 5.4.2.7, 2.7.5.6), encoded by QQR28532_1 or QQR30629_1.
- alpha-D-Hexose 1-phosphate <=> alpha-D-Hexose 6-phosphate in the cytosol. alpha-D-Hexose 1-phosphate 1,6-phosphomutase (EC 5.4.2.2, 2.7.5.1), encoded by QQR28532_1.
- Glucose-1-phosphate <=> beta-D-Glucose 6-phosphate in the cytosol. alpha-D-glucose 1,6-phosphomutase (EC 5.4.2.2, 2.7.5.1), encoded by QQR28532_1.
- Ribose 1-phosphate <=> alpha-D-Ribose 5-phosphate in the cytosol. D-Ribose 1,5-phosphomutase (EC 5.4.2.7, 2.7.5.6), encoded by QQR28532_1 or QQR30629_1.

Genes: QQR31412_1, QQR29793_1, QQR28532_1, QQR30629_1